A KEGG organism pathway
Organism: Delftia lacustris (Prokaryotes > Bacteria > Betaproteobacteria > Delftia) (part 3 of 3)
Projected from a reference pathway through KEGG orthologs, so not all of it need apply to this organism.

Further reactions
  Phosphatidate <=> CDP-diacylglycerol. CTP + Phosphatidate <=> Diphosphate + CDP-diacylglycerol (R01799, EC 2.7.7.41). Catalysed by phosphatidate cytidylyltransferase: I6G47_29475, I6G47_31360.
  Phosphatidate <=> 1-Acyl-sn-glycerol 3-phosphate. Phosphatidate + CoA <=> 1-Acyl-sn-glycerol 3-phosphate + Acyl-CoA (R02241, EC 2.3.1.51). Catalysed by 1-acyl-sn-glycerol-3-phosphate acyltransferase: I6G47_16745, I6G47_18085.
  1,2-Diacyl-sn-glycerol <=> Phosphatidate. ATP + 1,2-Diacyl-sn-glycerol <=> ADP + Phosphatidate (R02240, EC 2.7.1.107). Catalysed by diacylglycerol kinase (ATP): I6G47_15660, I6G47_31720.
  Phosphatidylcholine <=> (9Z,12Z,15Z)-Octadecatrienoic acid. Phosphatidylcholine + H2O <=> 1-Acyl-sn-glycero-3-phosphocholine + (9Z,12Z,15Z)-Octadecatrienoic acid (R07859, EC 3.1.1.4). Catalysed by secretory phospholipase A2: I6G47_29525; phospholipase A1/A2: I6G47_24785.
  Phosphatidylcholine <=> (9Z,12Z,15Z)-Octadecatrienoic acid. Phosphatidylcholine + H2O <=> 2-Acyl-sn-glycero-3-phosphocholine + (9Z,12Z,15Z)-Octadecatrienoic acid (R07860, EC 3.1.1.32). Catalysed by phospholipase A1/A2: I6G47_24785; cGAMP-activated phospholipase: I6G47_03600.
  ADP <=> ATP. ATP + NDP <=> ADP + Nucleoside triphosphate (R00331, EC 2.7.4.6). Catalysed by nucleoside-diphosphate kinase: ndk (I6G47_30920).
  L-Glutamate 5-semialdehyde <=> L-Glutamyl 5-phosphate. L-Glutamate 5-semialdehyde + Orthophosphate + NADP+ <=> L-Glutamyl 5-phosphate + NADPH + H+ (R03313, EC 1.2.1.41). Catalysed by glutamate-5-semialdehyde dehydrogenase: I6G47_21445.
  N-Acetyl-L-glutamate 5-semialdehyde <=> N-Acetyl-L-glutamate 5-phosphate. N-Acetyl-L-glutamate 5-semialdehyde + Orthophosphate + NADP+ <=> N-Acetyl-L-glutamate 5-phosphate + NADPH + H+ (R03443, EC 1.2.1.38). Catalysed by N-acetyl-gamma-glutamyl-phosphate reductase: argC (I6G47_02820), argC (I6G47_20275).
  S-Adenosylmethioninamine + Putrescine <=> Spermidine. S-Adenosylmethioninamine + Putrescine <=> 5'-Methylthioadenosine + Spermidine (R01920, EC 2.5.1.16). Catalysed by spermidine synthase: I6G47_00220, speE (I6G47_20950), I6G47_28910.
  L-Ornithine <=> L-Proline. L-Ornithine <=> L-Proline + Ammonia (R00671, EC 4.3.1.12). Catalysed by ornithine cyclodeaminase: I6G47_21255.
  sn-Glycerol 3-phosphate <=> Glycerone phosphate. sn-Glycerol 3-phosphate + NAD+ <=> Glycerone phosphate + NADH + H+ (R00842, EC 1.1.1.94). Catalysed by glycerol-3-phosphate dehydrogenase (NAD(P)+): I6G47_15195.
  sn-Glycerol 3-phosphate <=> Glycerone phosphate. sn-Glycerol 3-phosphate + NADP+ <=> Glycerone phosphate + NADPH + H+ (R00844, EC 1.1.1.94). Catalysed by glycerol-3-phosphate dehydrogenase (NAD(P)+): I6G47_15195.
  sn-Glycerol 3-phosphate <=> Glycerone phosphate. sn-Glycerol 3-phosphate + FAD <=> Glycerone phosphate + FADH2 (R00848, EC 1.1.5.3). Catalysed by glycerol-3-phosphate dehydrogenase: I6G47_18965, I6G47_19465.
  sn-Glycerol 3-phosphate <=> 1-Acyl-sn-glycerol 3-phosphate. Acyl phosphate + sn-Glycerol 3-phosphate <=> 1-Acyl-sn-glycerol 3-phosphate + Orthophosphate (R12241, EC 2.3.1.275). Catalysed by acyl phosphate:glycerol-3-phosphate acyltransferase: plsY (I6G47_00200).
  D-Ribulose 5-phosphate <=> D-Xylulose 5-phosphate (R01529, EC 5.1.3.1). Catalysed by ribulose-phosphate 3-epimerase: rpe (I6G47_21060).
  2-Polyprenyl-6-methoxy-1,4-benzoquinone <=> 2-Polyprenyl-3-methyl-6-methoxy-1,4-benzoquinone. 2-Polyprenyl-6-methoxy-1,4-benzoquinone + S-Adenosyl-L-methionine <=> 2-Polyprenyl-3-methyl-6-methoxy-1,4-benzoquinone + S-Adenosyl-L-homocysteine (R08774). Catalysed by demethylmenaquinone methyltransferase / 2-methoxy-6-polyprenyl-1,4-benzoquinol methylase: ubiE.
  2-Polyprenyl-3-methyl-6-methoxy-1,4-benzoquinone <=> 2-Polyprenyl-3-methyl-5-hydroxy-6-methoxy-1,4-benzoquinone. 2-Polyprenyl-3-methyl-6-methoxy-1,4-benzoquinone + Reduced acceptor + Oxygen <=> 2-Polyprenyl-3-methyl-5-hydroxy-6-methoxy-1,4-benzoquinone + Acceptor + H2O (R08775, EC 1.14.13.-). Catalysed by 3-demethoxyubiquinol 3-hydroxylase: coq7.
  D-Fructose 6-phosphate <=> D-Fructose 1,6-bisphosphate. ATP + D-Fructose 6-phosphate <=> ADP + D-Fructose 1,6-bisphosphate (R00756, EC 2.7.1.11). Catalysed by ATP-dependent phosphofructokinase / diphosphate-dependent phosphofructokinase: I6G47_29745.
  D-Fructose 1,6-bisphosphate <=> Glycerone phosphate + D-Glyceraldehyde 3-phosphate (R01068, EC 4.1.2.13). Catalysed by fructose-bisphosphate aldolase, class II: I6G47_19970; fructose-bisphosphate aldolase, class I: I6G47_30290.
  D-Glyceraldehyde 3-phosphate <=> Glycerone phosphate (R01015, EC 5.3.1.1). Catalysed by triosephosphate isomerase (TIM): I6G47_30110.
  D-Glyceraldehyde 3-phosphate <=> 3-Phospho-D-glyceroyl phosphate. D-Glyceraldehyde 3-phosphate + Orthophosphate + NAD+ <=> 3-Phospho-D-glyceroyl phosphate + NADH + H+ (R01061, EC 1.2.1.12). Catalysed by glyceraldehyde 3-phosphate dehydrogenase (phosphorylating): gap (I6G47_19950).
  D-Glyceraldehyde 3-phosphate + D-Fructose 6-phosphate <=> D-Erythrose 4-phosphate + D-Xylulose 5-phosphate. D-Fructose 6-phosphate + D-Glyceraldehyde 3-phosphate <=> D-Erythrose 4-phosphate + D-Xylulose 5-phosphate (R01067, EC 2.2.1.1). Catalysed by transketolase: tkt (I6G47_19955), I6G47_21030, I6G47_21035.
  D-Glyceraldehyde 3-phosphate + Sedoheptulose 7-phosphate <=> D-Xylulose 5-phosphate + D-Ribose 5-phosphate. Sedoheptulose 7-phosphate + D-Glyceraldehyde 3-phosphate <=> D-Ribose 5-phosphate + D-Xylulose 5-phosphate (R01641, EC 2.2.1.1). Catalysed by transketolase: tkt, I6G47_21030, I6G47_21035.
  D-Ribose 5-phosphate <=> 5-Phospho-alpha-D-ribose 1-diphosphate. ATP + D-Ribose 5-phosphate <=> AMP + 5-Phospho-alpha-D-ribose 1-diphosphate (R01049, EC 2.7.6.1). Catalysed by ribose-phosphate pyrophosphokinase: I6G47_28565.
  D-Ribose 5-phosphate <=> D-Ribulose 5-phosphate (R01056, EC 5.3.1.6). Catalysed by ribose 5-phosphate isomerase A: rpiA (I6G47_04215); ribose 5-phosphate isomerase B: rpiB (I6G47_01535).
  D-Glyceraldehyde 3-phosphate + Sedoheptulose 7-phosphate <=> D-Erythrose 4-phosphate + D-Fructose 6-phosphate. Sedoheptulose 7-phosphate + D-Glyceraldehyde 3-phosphate <=> D-Erythrose 4-phosphate + D-Fructose 6-phosphate (R08575, EC 2.2.1.2). Catalysed by transaldolase: tal (I6G47_27235).
  D-Fructose 6-phosphate <=> D-Fructose 1,6-bisphosphate. D-Fructose 1,6-bisphosphate + H2O <=> D-Fructose 6-phosphate + Orthophosphate (R00762, EC 3.1.3.11). Catalysed by fructose-1,6-bisphosphatase I: I6G47_07370.
  D-Fructose 6-phosphate <=> D-Fructose 1,6-bisphosphate. Diphosphate + D-Fructose 6-phosphate <=> Orthophosphate + D-Fructose 1,6-bisphosphate (R00764, EC 2.7.1.90). Catalysed by ATP-dependent phosphofructokinase / diphosphate-dependent phosphofructokinase: I6G47_29745.
  L-2-Aminoadipate <=> 2-Oxoadipate. L-2-Aminoadipate + 2-Oxoglutarate <=> 2-Oxoadipate + L-Glutamate (R01939, EC 2.6.1.39). Catalysed by 2-aminoadipate transaminase: I6G47_10030, I6G47_24985, I6G47_27300.
  2-Oxoadipate <=> Glutaryl-CoA. 2-Oxoadipate + CoA + NAD+ <=> Glutaryl-CoA + CO2 + NADH + H+ (R01933, EC 1.2.1.-). Catalysed by dihydrolipoyl dehydrogenase: I6G47_04040, lpdA; 2-oxoglutarate dehydrogenase E2 component (dihydrolipoamide succinyltransferase): odhB.
  Glutaryl-CoA <=> Crotonoyl-CoA. Glutaryl-CoA + Electron-transferring flavoprotein <=> Crotonoyl-CoA + Reduced electron-transferring flavoprotein + CO2 (R02488, EC 1.3.8.6). Catalysed by glutaryl-CoA dehydrogenase: I6G47_13505.
  Indole <=> L-Tryptophan. L-Serine + Indole <=> L-Tryptophan + H2O (R00674, EC 4.2.1.20). Catalysed by tryptophan synthase alpha chain: I6G47_29800; tryptophan synthase beta chain: trpB.
  meso-2,6-Diaminoheptanedioate <=> L-2-Amino-6-oxoheptanedioate. meso-2,6-Diaminoheptanedioate + NADP+ + H2O <=> L-2-Amino-6-oxoheptanedioate + Ammonia + NADPH + H+ (R02755, EC 1.4.1.16). Catalysed by diaminopimelate dehydrogenase: I6G47_11815.
  L-Arginine <=> Urea + L-Ornithine. L-Arginine + H2O <=> L-Ornithine + Urea (R00551, EC 3.5.3.1). Catalysed by arginase: rocF (I6G47_21260).
  Urea <=> Urea-1-carboxylate. ATP + Urea + HCO3- <=> ADP + Orthophosphate + Urea-1-carboxylate (R00774, EC 6.3.4.6). Catalysed by urea/guanidine carboxylase: uca (I6G47_09350).
  Urea-1-carboxylate <=> CO2. Urea-1-carboxylate + H2O <=> 2 CO2 + 2 Ammonia (R00005, EC 3.5.1.54). Catalysed by allophanate hydrolase: atzF (I6G47_09345).
  L-Arginine <=> Agmatine. L-Arginine <=> Agmatine + CO2 (R00566, EC 4.1.1.19). Catalysed by arginine decarboxylase: I6G47_08870.
  Propanoyl-CoA <=> (S)-Methylmalonyl-CoA. ATP + Propanoyl-CoA + HCO3- <=> ADP + Orthophosphate + (S)-Methylmalonyl-CoA (R01859, EC 6.4.1.3). Catalysed by propionyl-CoA carboxylase alpha subunit: I6G47_05380; propionyl-CoA carboxylase beta subunit: I6G47_05385; acetyl-CoA/propionyl-CoA/long-chain acyl-CoA carboxylase, biotin carboxylase, biotin carboxyl carrier protein: I6G47_26975.
  Prephenate <=> 3-(4-Hydroxyphenyl)pyruvate. Prephenate + NAD+ <=> 3-(4-Hydroxyphenyl)pyruvate + CO2 + NADH + H+ (R01728, EC 1.3.1.12). Catalysed by prephenate dehydrogenase: I6G47_00630.
  Isocitrate <=> Oxalosuccinate. Isocitrate + NADP+ <=> Oxalosuccinate + NADPH + H+ (R01899, EC 1.1.1.42). Catalysed by isocitrate dehydrogenase: icd (I6G47_05820), I6G47_05900.
  Oxalosuccinate <=> 2-Oxoglutarate. Oxalosuccinate <=> 2-Oxoglutarate + CO2 (R00268, EC 1.1.1.42). Catalysed by isocitrate dehydrogenase: icd, I6G47_05900.
  (S)-Malate <=> Fumarate. (S)-Malate <=> Fumarate + H2O (R01082, EC 4.2.1.2). Catalysed by fumarate hydratase, class I: I6G47_10535; fumarate hydratase, class II: fumC (I6G47_10530), I6G47_17475.
  alpha-D-Glucose 6-phosphate <=> beta-D-Glucose 6-phosphate (R02739, EC 5.1.3.15, 5.3.1.9). Catalysed by glucose-6-phosphate 1-epimerase: I6G47_28180; glucose-6-phosphate isomerase: pgi (I6G47_27240), pgi (I6G47_27760).
  beta-D-Glucose 6-phosphate <=> D-Glucono-1,5-lactone 6-phosphate. beta-D-Glucose 6-phosphate + NADP+ <=> D-Glucono-1,5-lactone 6-phosphate + NADPH + H+ (R02736, EC 1.1.1.363, 1.1.1.49). Catalysed by glucose-6-phosphate 1-dehydrogenase: zwf (I6G47_27755).
  beta-D-Glucose 6-phosphate <=> D-Glucono-1,5-lactone 6-phosphate. beta-D-Glucose 6-phosphate + NAD+ <=> D-Glucono-1,5-lactone 6-phosphate + NADH + H+ (R10907, EC 1.1.1.363). Catalysed by glucose-6-phosphate 1-dehydrogenase: zwf.
  alpha-D-Glucose 6-phosphate <=> beta-D-Fructose 6-phosphate (R02740, EC 5.3.1.9). Catalysed by glucose-6-phosphate isomerase: pgi.
  alpha-D-Glucose 6-phosphate <=> D-Fructose 6-phosphate (R13199, EC 5.3.1.9). Catalysed by glucose-6-phosphate isomerase: pgi.
  D-Glucono-1,5-lactone <=> D-Gluconic acid. D-Glucono-1,5-lactone + H2O <=> D-Gluconic acid (R01519, EC 3.1.1.17). Catalysed by gluconolactonase: I6G47_03005, I6G47_12805.
  D-Gluconic acid <=> 6-Phospho-D-gluconate. ATP + D-Gluconic acid <=> ADP + 6-Phospho-D-gluconate (R01737, EC 2.7.1.12). Catalysed by gluconokinase: I6G47_05370.
  D-Glucose <=> D-Glucono-1,5-lactone. D-Glucose + Ubiquinone <=> D-Glucono-1,5-lactone + Ubiquinol (R06620, EC 1.1.5.2). Catalysed by quinoprotein glucose dehydrogenase: I6G47_24030.
  D-Glucose 6-phosphate <=> D-Fructose 6-phosphate (R00771, EC 5.3.1.9). Catalysed by glucose-6-phosphate isomerase: pgi.
  1D-myo-Inositol 3-phosphate <=> myo-Inositol. 1D-myo-Inositol 3-phosphate + H2O <=> myo-Inositol + Orthophosphate (R01187, EC 3.1.3.25). Catalysed by myo-inositol-1(or 4)-monophosphatase: I6G47_12680.
  myo-Inositol <=> 2,4,6/3,5-Pentahydroxycyclohexanone. myo-Inositol + NAD+ <=> 2,4,6/3,5-Pentahydroxycyclohexanone + NADH + H+ (R01183, EC 1.1.1.18). Catalysed by myo-inositol 2-dehydrogenase / D-chiro-inositol 1-dehydrogenase: I6G47_09065.
  L-Homoserine <=> O-Succinyl-L-homoserine. Succinyl-CoA + L-Homoserine <=> CoA + O-Succinyl-L-homoserine (R01777, EC 2.3.1.46). Catalysed by homoserine O-acetyltransferase/O-succinyltransferase: I6G47_21665.
  Succinate <=> Succinyl-CoA. ATP + Succinate + CoA <=> ADP + Orthophosphate + Succinyl-CoA (R00405, EC 6.2.1.5). Catalysed by succinyl-CoA synthetase alpha subunit: sucD (I6G47_20285); succinyl-CoA synthetase beta subunit: sucC (I6G47_20280).
  Succinate <=> Fumarate. Quinone + Succinate <=> Hydroquinone + Fumarate (R02164, EC 1.3.5.1). Catalysed by succinate dehydrogenase flavoprotein subunit: I6G47_12080; succinate dehydrogenase iron-sulfur subunit: I6G47_12085; succinate dehydrogenase cytochrome b subunit: sdhC (I6G47_12070); succinate dehydrogenase membrane anchor subunit: sdhD (I6G47_12075).
  Succinate <=> Succinyl-CoA. Succinyl-CoA + Acetate <=> Acetyl-CoA + Succinate (R10343, EC 2.8.3.18). Catalysed by succinyl-CoA:acetate CoA-transferase: I6G47_22105.
  L-Threonine <=> Glycine. L-Threonine <=> Glycine + Acetaldehyde (R00751, EC 4.1.2.48). Catalysed by threonine aldolase: I6G47_26935.
  L-Threonine <=> 2-Oxobutanoate. L-Threonine <=> 2-Oxobutanoate + Ammonia (R00996, EC 4.3.1.19). Catalysed by threonine dehydratase: I6G47_22280, ilvA; L-serine/L-threonine ammonia-lyase: I6G47_06145.
  Penicillin <=> 6-Aminopenicillanate. Penicillin + H2O <=> Carboxylate + 6-Aminopenicillanate (R02170, EC 3.5.1.11). Catalysed by penicillin G amidase: I6G47_00125.
  Penicillin <=> Penicilloic acid. Penicillin + H2O <=> Penicilloic acid (R06363, EC 3.5.2.6). Catalysed by beta-lactamase class A: bla (I6G47_01585).
  Fe-coproporphyrin III <=> Coproporphyrin III. Fe-coproporphyrin III + 2 H+ <=> Coproporphyrin III + Fe2+ (R11329, EC 4.99.1.9). Catalysed by protoporphyrin/coproporphyrin ferrochelatase: I6G47_11390.
  Aminofructose 6-phosphate <=> Iminoerythrose 4-phosphate. Aminofructose 6-phosphate + D-Ribose 5-phosphate <=> Iminoerythrose 4-phosphate + Sedoheptulose 7-phosphate (R06590, EC 2.2.1.1). Catalysed by transketolase: tkt, I6G47_21030, I6G47_21035.
  AMP <=> ADP. ATP + AMP <=> 2 ADP (R00127, EC 2.7.4.3). Catalysed by adenylate kinase: adk (I6G47_06230).
  IMP <=> 1-(5'-Phosphoribosyl)-5-formamido-4-imidazolecarboxamide. IMP + H2O <=> 1-(5'-Phosphoribosyl)-5-formamido-4-imidazolecarboxamide (R01127, EC 3.5.4.10). Catalysed by phosphoribosylaminoimidazolecarboxamide formyltransferase / IMP cyclohydrolase: purH (I6G47_16830).
  IMP <=> Xanthosine 5'-phosphate. IMP + NAD+ + H2O <=> Xanthosine 5'-phosphate + NADH + H+ (R01130, EC 1.1.1.205). Catalysed by IMP dehydrogenase: guaB (I6G47_08655).
  Xanthosine 5'-phosphate <=> Xanthosine. Xanthosine 5'-phosphate + H2O <=> Xanthosine + Orthophosphate (R02719, EC 3.1.3.5). Catalysed by 5'-nucleotidase: I6G47_27095; 5'/3'-nucleotidase: surE (I6G47_30890); 5'-nucleotidase / UDP-sugar diphosphatase: I6G47_26985.
  Xanthosine <=> Xanthine. Xanthosine + Orthophosphate <=> Xanthine + alpha-D-Ribose 1-phosphate (R02297, EC 2.4.2.1). Catalysed by purine-nucleoside phosphorylase: deoD (I6G47_25060); purine/pyrimidine-nucleoside phosphorylase: I6G47_00270.
  L-Asparagine <=> L-Aspartate. L-Asparagine + H2O <=> L-Aspartate + Ammonia (R00485, EC 3.5.1.1, 3.5.1.38). Catalysed by L-asparaginase: I6G47_06235, I6G47_20175; glutamin-(asparagin-)ase: I6G47_24845; L-asparaginase / beta-aspartyl-peptidase: I6G47_06065.
  Sulfate <=> Adenylyl sulfate. ATP + Sulfate <=> Diphosphate + Adenylyl sulfate (R00529, EC 2.7.7.4). Catalysed by sulfate adenylyltransferase subunit 1: I6G47_01165; sulfate adenylyltransferase subunit 2: cysD (I6G47_01170).
  L-Asparagine <=> L-Aspartate. ATP + L-Aspartate + L-Glutamine + H2O <=> AMP + Diphosphate + L-Asparagine + L-Glutamate (R00578, EC 6.3.5.4). Catalysed by asparagine synthase (glutamine-hydrolysing): asnB (I6G47_27665), asnB (I6G47_27700).
  N-Acetylornithine <=> L-Ornithine. N-Acetylornithine + H2O <=> Acetate + L-Ornithine (R00669, EC 3.5.1.16). Catalysed by acetylornithine deacetylase: argE (I6G47_16680), argE (I6G47_22895).
  Ethanol <=> Acetaldehyde. Ethanol + NAD+ <=> Acetaldehyde + NADH + H+ (R00754, EC 1.1.1.1). Catalysed by S-(hydroxymethyl)glutathione dehydrogenase / alcohol dehydrogenase: I6G47_12120; alcohol dehydrogenase, propanol-preferring: adhP (I6G47_09835).
  5-Phosphoribosylamine <=> 5-Phospho-alpha-D-ribose 1-diphosphate. 5-Phosphoribosylamine + Diphosphate + L-Glutamate <=> L-Glutamine + 5-Phospho-alpha-D-ribose 1-diphosphate + H2O (R01072, EC 2.4.2.14). Catalysed by amidophosphoribosyltransferase: purF (I6G47_00300).
  L-Leucine <=> 4-Methyl-2-oxopentanoate. L-Leucine + 2-Oxoglutarate <=> 4-Methyl-2-oxopentanoate + L-Glutamate (R01090, EC 2.6.1.42). Catalysed by branched-chain amino acid aminotransferase: I6G47_23860.
  Butanoyl-CoA <=> Crotonoyl-CoA. Butanoyl-CoA + FAD <=> FADH2 + Crotonoyl-CoA (R01175, EC 1.3.8.1, 1.3.8.7). Catalysed by butyryl-CoA dehydrogenase: I6G47_22415, I6G47_25675; acyl-CoA dehydrogenase: I6G47_05755, I6G47_07275, I6G47_09015, I6G47_13245, I6G47_22125, I6G47_22710.
  Apo-[acyl-carrier protein] <=> Acyl-carrier protein. CoA + Apo-[acyl-carrier protein] <=> Adenosine 3',5'-bisphosphate + Acyl-carrier protein (R01625, EC 2.7.8.7). Catalysed by holo-[acyl-carrier protein] synthase: I6G47_29735.
  N-Acetylornithine <=> N-Acetyl-L-glutamate 5-semialdehyde. N-Acetylornithine + 2-Oxoglutarate <=> N-Acetyl-L-glutamate 5-semialdehyde + L-Glutamate (R02283, EC 2.6.1.11). Catalysed by acetylornithine/N-succinyldiaminopimelate aminotransferase: I6G47_05585, I6G47_13640.
  (R,R)-Butane-2,3-diol <=> (R)-Acetoin. (R,R)-Butane-2,3-diol + NAD+ <=> (R)-Acetoin + NADH + H+ (R02946, EC 1.1.1.4). Catalysed by (R,R)-butanediol dehydrogenase / meso-butanediol dehydrogenase / diacetyl reductase: I6G47_15505.
  (S)-3-Hydroxybutanoyl-CoA <=> Crotonoyl-CoA. (S)-3-Hydroxybutanoyl-CoA <=> Crotonoyl-CoA + H2O (R03026, EC 4.2.1.150, 4.2.1.17). Catalysed by enoyl-CoA hydratase: I6G47_16995; short-chain-enoyl-CoA hydratase: I6G47_02770, I6G47_05325, I6G47_20635.
  (S)-2-Methylbutanoyl-CoA <=> 2-Methylbut-2-enoyl-CoA. (S)-2-Methylbutanoyl-CoA + Acceptor <=> 2-Methylbut-2-enoyl-CoA + Reduced acceptor (R03172, EC 1.3.8.1, 1.3.8.7). Catalysed by butyryl-CoA dehydrogenase: I6G47_22415, I6G47_25675; acyl-CoA dehydrogenase: I6G47_05755, I6G47_07275, I6G47_09015, I6G47_13245, I6G47_22125, I6G47_22710.
  5-Phosphoribosylamine <=> 5'-Phosphoribosylglycinamide. ATP + 5-Phosphoribosylamine + Glycine <=> ADP + Orthophosphate + 5'-Phosphoribosylglycinamide (R04144, EC 6.3.4.13). Catalysed by phosphoribosylamine---glycine ligase: purD (I6G47_06380).
  5'-Phosphoribosylglycinamide <=> 5'-Phosphoribosyl-N-formylglycinamide. 10-Formyltetrahydrofolate + 5'-Phosphoribosylglycinamide <=> Tetrahydrofolate + 5'-Phosphoribosyl-N-formylglycinamide (R04325, EC 2.1.2.2). Catalysed by phosphoribosylglycinamide formyltransferase 1: I6G47_29030.
  5'-Phosphoribosyl-N-formylglycinamide <=> 2-(Formamido)-N1-(5'-phosphoribosyl)acetamidine. ATP + 5'-Phosphoribosyl-N-formylglycinamide + L-Glutamine + H2O <=> ADP + Orthophosphate + 2-(Formamido)-N1-(5'-phosphoribosyl)acetamidine + L-Glutamate (R04463, EC 6.3.5.3). Catalysed by phosphoribosylformylglycinamidine synthase: purL (I6G47_31840).
  2-(Formamido)-N1-(5'-phosphoribosyl)acetamidine <=> Aminoimidazole ribotide. ATP + 2-(Formamido)-N1-(5'-phosphoribosyl)acetamidine <=> ADP + Orthophosphate + Aminoimidazole ribotide (R04208, EC 6.3.3.1). Catalysed by phosphoribosylformylglycinamidine cyclo-ligase: I6G47_13610.
  Aminoimidazole ribotide <=> 5-Carboxyamino-1-(5-phospho-D-ribosyl)imidazole. ATP + Aminoimidazole ribotide + HCO3- <=> ADP + Orthophosphate + 5-Carboxyamino-1-(5-phospho-D-ribosyl)imidazole (R07404, EC 6.3.4.18). Catalysed by 5-(carboxyamino)imidazole ribonucleotide synthase: I6G47_19685.
  5-Carboxyamino-1-(5-phospho-D-ribosyl)imidazole <=> 1-(5-Phospho-D-ribosyl)-5-amino-4-imidazolecarboxylate (R07405, EC 5.4.99.18). Catalysed by 5-(carboxyamino)imidazole ribonucleotide mutase: purE (I6G47_19680).
  1-(5-Phospho-D-ribosyl)-5-amino-4-imidazolecarboxylate <=> 1-(5'-Phosphoribosyl)-5-amino-4-(N-succinocarboxamide)-imidazole. ATP + 1-(5-Phospho-D-ribosyl)-5-amino-4-imidazolecarboxylate + L-Aspartate <=> ADP + Orthophosphate + 1-(5'-Phosphoribosyl)-5-amino-4-(N-succinocarboxamide)-imidazole (R04591, EC 6.3.2.6). Catalysed by phosphoribosylaminoimidazole-succinocarboxamide synthase: I6G47_19625.
  1-(5'-Phosphoribosyl)-5-amino-4-(N-succinocarboxamide)-imidazole <=> 1-(5'-Phosphoribosyl)-5-amino-4-imidazolecarboxamide. 1-(5'-Phosphoribosyl)-5-amino-4-(N-succinocarboxamide)-imidazole <=> Fumarate + 1-(5'-Phosphoribosyl)-5-amino-4-imidazolecarboxamide (R04559, EC 4.3.2.2). Catalysed by adenylosuccinate lyase: purB (I6G47_20365).
  1-(5'-Phosphoribosyl)-5-amino-4-imidazolecarboxamide <=> 1-(5'-Phosphoribosyl)-5-formamido-4-imidazolecarboxamide. 10-Formyltetrahydrofolate + 1-(5'-Phosphoribosyl)-5-amino-4-imidazolecarboxamide <=> Tetrahydrofolate + 1-(5'-Phosphoribosyl)-5-formamido-4-imidazolecarboxamide (R04560, EC 2.1.2.3). Catalysed by phosphoribosylaminoimidazolecarboxamide formyltransferase / IMP cyclohydrolase: purH.
  5'-Phosphoribosylglycinamide <=> 5'-Phosphoribosyl-N-formylglycinamide. Formate + ATP + 5'-Phosphoribosylglycinamide <=> ADP + Orthophosphate + 5'-Phosphoribosyl-N-formylglycinamide (R06974, EC 6.3.1.21). Catalysed by phosphoribosylglycinamide formyltransferase 2: purT (I6G47_29760).
  (2S,3S)-3-Hydroxy-2-methylbutanoyl-CoA <=> 2-Methylbut-2-enoyl-CoA. (2S,3S)-3-Hydroxy-2-methylbutanoyl-CoA <=> 2-Methylbut-2-enoyl-CoA + H2O (R04204, EC 4.2.1.17). Catalysed by enoyl-CoA hydratase: I6G47_16995.
  2-Octaprenyl-6-methoxy-1,4-benzoquinone <=> 2-Octaprenyl-3-methyl-6-methoxy-1,4-benzoquinone. 2-Octaprenyl-6-methoxy-1,4-benzoquinone + S-Adenosyl-L-methionine <=> 2-Octaprenyl-3-methyl-6-methoxy-1,4-benzoquinone + S-Adenosyl-L-homocysteine (R04990). Catalysed by demethylmenaquinone methyltransferase / 2-methoxy-6-polyprenyl-1,4-benzoquinol methylase: ubiE.
  2-Octaprenyl-3-methyl-5-hydroxy-6-methoxy-1,4-benzoquinone <=> Ubiquinone-8. 2-Octaprenyl-3-methyl-5-hydroxy-6-methoxy-1,4-benzoquinone + S-Adenosyl-L-methionine <=> Ubiquinone-8 + S-Adenosyl-L-homocysteine (R05614, EC 2.1.1.64). Catalysed by 2-polyprenyl-6-hydroxyphenyl methylase / 3-demethylubiquinone-9 3-methyltransferase: ubiG.
  Lathosterol <=> 7-Dehydrocholesterol. Lathosterol + 2 Ferrocytochrome b5 + Oxygen + 2 H+ <=> 7-Dehydrocholesterol + 2 Ferricytochrome b5 + 2 H2O (R07215, EC 1.14.19.20). Catalysed by Delta7-sterol 5-desaturase: I6G47_15825.
  meso-2,3-Butanediol <=> (S)-Acetoin. meso-2,3-Butanediol + NAD+ <=> (S)-Acetoin + NADH + H+ (R10504, EC 1.1.1.-). Catalysed by (R,R)-butanediol dehydrogenase / meso-butanediol dehydrogenase / diacetyl reductase: I6G47_15505.
  Very-long-chain acyl-CoA <=> Very-long-chain alpha-carboxyacyl-CoA. ATP + Very-long-chain acyl-CoA + HCO3- <=> ADP + Orthophosphate + Very-long-chain alpha-carboxyacyl-CoA (R13256, EC 6.4.1.-). Catalysed by acetyl-CoA/propionyl-CoA/long-chain acyl-CoA carboxylase, biotin carboxylase, biotin carboxyl carrier protein: I6G47_26975.
  UDP-glucose <=> D-Glucose 1-phosphate. UTP + D-Glucose 1-phosphate <=> Diphosphate + UDP-glucose (R00289, EC 2.7.7.9). Catalysed by UTP--glucose-1-phosphate uridylyltransferase: galU (I6G47_13120).
  D-Fructose <=> D-Fructose 6-phosphate. ATP + D-Fructose <=> ADP + D-Fructose 6-phosphate (R00760, EC 2.7.1.4). Catalysed by fructokinase: I6G47_27795.
  UDP-glucose <=> alpha,alpha'-Trehalose 6-phosphate. UDP-glucose + alpha-D-Glucose 6-phosphate <=> UDP + alpha,alpha'-Trehalose 6-phosphate (R02737, EC 2.4.1.15). Catalysed by trehalose 6-phosphate synthase: I6G47_26315.
  alpha,alpha'-Trehalose 6-phosphate <=> alpha,alpha-Trehalose. alpha,alpha'-Trehalose 6-phosphate + H2O <=> alpha,alpha-Trehalose + Orthophosphate (R02778, EC 3.1.3.12). Catalysed by trehalose 6-phosphate phosphatase: otsB (I6G47_26320).
  Prephytoene diphosphate <=> all-trans-Phytoene + Diphosphate (R07270, EC 2.5.1.32). Catalysed by 15-cis-phytoene synthase: hpnD.
  Episterol + 2 Ferrocytochrome b5 + Oxygen + 2 H+ <=> 5,7,24(28)-Ergostatrienol + 2 Ferricytochrome b5 + 2 H2O (R07505). Catalysed by Delta7-sterol 5-desaturase: I6G47_15825.
  Enzyme N6-(dihydrolipoyl)lysine + NAD+ <=> Enzyme N6-(lipoyl)lysine + NADH + H+ (R07618, EC 1.8.1.4). Catalysed by dihydrolipoyl dehydrogenase: I6G47_04040, lpdA.

Other genes on the map
  plsX (I6G47_29655): phosphate acyltransferase PlsX [K03621; EC 2.3.1.274]
  I6G47_00455: lysine N(6)-hydroxylase/L-ornithine N(5)-oxygenase family protein [K10531; EC 1.14.13.195, 1.14.13.196]

This pathway is Biosynthesis of secondary metabolites - Delftia lacustris.
KEGG pathway dla01110

Modules complete in this genome
  Valine/isoleucine biosynthesis, pyruvate => valine / 2-oxobutanoate => isoleucine (M00019)
  Cysteine biosynthesis, serine => cysteine (M00021)
  Shikimate pathway, phosphoenolpyruvate + erythrose-4P => chorismate (M00022)
  Tryptophan biosynthesis, chorismate => tryptophan (M00023)
  Phenylalanine biosynthesis, chorismate => phenylpyruvate => phenylalanine (M00024)
  Riboflavin biosynthesis, plants and bacteria, GTP => riboflavin/FMN/FAD (M00125)
  Histidine biosynthesis, PRPP => histidine (M00026)
  Glyoxylate cycle (M00012)
  Pantothenate biosynthesis, valine/L-aspartate => pantothenate (M00119)
  Threonine biosynthesis, aspartate => homoserine => threonine (M00018)
  Heme biosynthesis, plants and bacteria, glutamate => heme (M00121)
  Leucine biosynthesis, 2-oxoisovalerate => 2-oxoisocaproate (M00432)
  dTDP-L-Rha biosynthesis, Glc-1P => dTDP-L-Rha (M00793)
